One subsystem of 220927.3 (emmamglass/ProbioticsAndWomensHealth), a genome-scale metabolic model of Mycobacterium saskatchewanense: 10 reactions and 80 genes.
The model file names no subsystems; reactions are grouped by the subsystem or pathway that their identifiers have in BiGG, VMH, KEGG or MetaCyc, so a group may be only a fragment of its pathway.
The model names genes by KEGG entries, such as mye:AB431_01850. These are probably homologs, not this organism's own genes.

- cis-2-Methyl-5-isopropylhexa-2,5-dienoyl-CoA + H2O <-> 3-Hydroxy-2,6-dimethyl-5-methylene-heptanoyl-CoA in the cytosol. cis-2-Methyl-5-isopropylhexa-2,5-dienoyl-CoA hydro-lyase (EC 4.2.1.17), encoded by mye:AB431_01850 or mchi:AN480_06085 or mit:OCO_09560 or mia:OCU_17660 or mfj:MFLOJ_07070 or mmal:CKJ54_15700 or mir:OCQ_45030 or fri:FraEuI1c_5537 or mpa:MAP_1486c or mao:MAP4_1428 or mpa:MAP_3949c or mkn:MKAN_24845 or sdf:ACG33_12435 or mav:MAV_1195 or mmal:CKJ54_14460 or aef:GEV26_04320 or mavi:RC58_16325 or mav:MAV_1028 or mmv:MYCMA_0431 or mao:MAP4_4227 or mmm:W7S_02540 or mit:OCO_28130 or mav:MAV_1283 or mcht:MCHIJ_42380 or myo:OEM_37940 or mfj:MFLOJ_44180 or mkn:MKAN_13990 or mav:MAV_1196 or mit:OCO_07210 or mit:OCO_34050 or mhad:B586_01225 or mfj:MFLOJ_41210 or mkn:MKAN_19490 or ngv:CDO52_07320.
- trans-2-Methyl-5-isopropylhexa-2,5-dienoyl-CoA + H2O <-> 3-Hydroxy-2,6-dimethyl-5-methylene-heptanoyl-CoA in the cytosol. trans-2-Methyl-5-isopropylhexa-2,5-dienoyl-CoA hydro-lyase (EC 4.2.1.17), encoded by mye:AB431_01850 or mchi:AN480_06085 or mit:OCO_09560 or mia:OCU_17660 or mfj:MFLOJ_07070 or mmal:CKJ54_15700 or mir:OCQ_45030 or fri:FraEuI1c_5537 or mpa:MAP_1486c or mao:MAP4_1428 or mpa:MAP_3949c or mkn:MKAN_24845 or sdf:ACG33_12435 or mav:MAV_1195 or mmal:CKJ54_14460 or aef:GEV26_04320 or mavi:RC58_16325 or mav:MAV_1028 or mmv:MYCMA_0431 or mao:MAP4_4227 or mmm:W7S_02540 or mit:OCO_28130 or mav:MAV_1283 or mcht:MCHIJ_42380 or myo:OEM_37940 or mfj:MFLOJ_44180 or mkn:MKAN_13990 or mav:MAV_1196 or mit:OCO_07210 or mit:OCO_34050 or mhad:B586_01225 or mfj:MFLOJ_41210 or mkn:MKAN_19490 or ngv:CDO52_07320.
- (+)-Limonene + NADPH + O2 + H+ -> Limonene oxide + H2O + NADP in the cytosol. limonene,NADPH:oxygen oxidoreductase (EC 1.14.13.107), encoded by pla:Plav_1646 or gpo:GPOL_c09000 or ahm:TL08_15815 or mhib:MHIB_31620 or mmal:CKJ54_11805 or mmal:CKJ54_02180 or mche:BB28_02480 or amyb:BKN51_26440 or mid:MIP_03599 or stri:C7M71_007320 or abai:IMCC26256_11725.
- Limonene + NADH + O2 + H+ -> (4S)-Limonene-1,2-epoxide + H2O + NAD in the cytosol. (S)-limonene,NADH:oxygen oxidoreductase (EC 1.14.13.107), encoded by pla:Plav_1646 or gpo:GPOL_c09000 or ahm:TL08_15815 or mhib:MHIB_31620 or mmal:CKJ54_11805 or mmal:CKJ54_02180 or mche:BB28_02480 or amyb:BKN51_26440 or mid:MIP_03599 or stri:C7M71_007320 or abai:IMCC26256_11725.
- NADH + O2 + H+ + (+)-Limonene -> H2O + NAD + Limonene oxide in the cytosol. Limonene 1,2-Monooxygenase (EC 1.14.13.107), encoded by pla:Plav_1646 or gpo:GPOL_c09000 or ahm:TL08_15815 or mhib:MHIB_31620 or mmal:CKJ54_11805 or mmal:CKJ54_02180 or mche:BB28_02480 or amyb:BKN51_26440 or mid:MIP_03599 or stri:C7M71_007320 or abai:IMCC26256_11725.
- NADPH + O2 + H+ + Limonene -> H2O + NADP + (4S)-Limonene-1,2-epoxide in the cytosol. (S)-limonene,NADPH:oxygen oxidoreductase (EC 1.14.13.107), encoded by pla:Plav_1646 or gpo:GPOL_c09000 or ahm:TL08_15815 or mhib:MHIB_31620 or mmal:CKJ54_11805 or mmal:CKJ54_02180 or mche:BB28_02480 or amyb:BKN51_26440 or mid:MIP_03599 or stri:C7M71_007320 or abai:IMCC26256_11725.
- (4S,7R)-4-Isopropenyl-7-methyl-2-oxo-oxepanone + H2O -> (3S)-6-Hydroxy-3-isopropenyl-heptanoate + H+ in the cytosol. 4-isopropenyl-7-methyloxepan-2-one lactonohydrolase (EC 3.1.1.83), encoded by kphy:AOZ06_24390 or msl:Msil_0649 or age:AA314_00828 or mul:MUL_2832 or mfj:MFLOJ_25420 or nad:NCTC11293_06010 or lmoi:VV02_16325 or pla:Plav_1347 or paut:Pdca_38290 or mid:MIP_04719 or pla:Plav_0870 or lmoi:VV02_08280 or mlv:CVS47_01889 or cfus:CYFUS_004828 or pmob:HG718_09215.
- Perillaldehyde + H2O + NAD <-> Perillic acid + NADH + 2 H+ in the cytosol. Aldehyde:NAD+ oxidoreductase (EC 1.2.1.3), encoded by myo:OEM_06140 or mia:OCU_17300 or mit:OCO_12500 or mia:OCU_11780 or mav:MAV_5147 or src:M271_39495 or mit:OCO_48670 or bxe:Bxe_A3599 or sqz:FQU76_02815 or fal:FRAAL4114 or mgro:FZ046_07960 or mchi:AN480_05245 or mabl:MMASJCM_1031 or sld:T261_0279 or now:GBF35_42310 or rop:ROP_pROB01-04030 or bxe:Bxe_A0172.
- (1R,2R,4S)-1-methyl-4-(prop-1-en-2-yl)cyclohexane-1,2-diol -> H2O + (4S)-Limonene-1,2-epoxide in the cytosol. limonene-1,2-epoxide hydrolase (EC 3.3.2.8), encoded by mgro:FZ046_16945 or mchi:AN480_10690 or mmal:CKJ54_16200.
- Limonene-1,2-diol -> Limonene oxide + H2O in the cytosol. limonene-1,2-epoxide hydrolase (EC 3.3.2.8), encoded by mgro:FZ046_16945 or mchi:AN480_10690 or mmal:CKJ54_16200.

Subsystem: Limonene and pinene degradation